One subsystem of KBase model GCF_000025005.1, a genome-scale metabolic model of Thermobaculum terrenum ATCC BAA-798: 4 reactions and 5 genes.
The model file names no subsystems; reactions are grouped by the subsystem or pathway that their identifiers have in BiGG, VMH, KEGG or MetaCyc, so a group may be only a fragment of its pathway.

reaction | equation | compartment | EC | gene rule | PMID
3-Hydroxypropionyl-CoA hydro-lyase | 3-Hydroxypropanoyl-CoA ⇌ H2O + Acrylyl-CoA | cytosol | 4.2.1.116, 4.2.1.17 | TTER_RS00025 | -
L-aspartate 1-carboxy-lyase (beta-alanine-forming) | L-Aspartate + H+ → CO2 + beta-Alanine | cytosol | 4.1.1.11, 4.1.1.15 | TTER_RS11265 | -
3-aminopropanal:NAD+ oxidoreductase | NADH + 2 H+ + beta-Alanine ⇌ H2O + NAD + 3-Aminopropanal | cytosol | 1.2.1.-, 1.2.1.19, 1.2.1.3 | TTER_RS01060 and TTER_RS06295 | -
(R)-Pantoate:beta-alanine ligase (AMP-forming) | ATP + beta-Alanine + Pantoate → PPi + AMP + 2 H+ + PAN | cytosol | 6.3.2.1 | TTER_RS06430 | -

Subsystem: beta-Alanine metabolism